AGORA2 Blautia nov ERR1022378: Fatty acid synthesis
Organism: Blautia nov ERR1022378
88 reactions and 11 genes.

1. Fatty-Acid- Coenzyme A Ligase (Tetradecanoate) (FACOAL140i), EC 6.2.1.3
   ATP + CoA + tetradecanoate (n-C14:0) => AMP + Diphosphate + Tetradecanoyl-CoA (n-C14:0CoA)  (cytosol)
   Genes: ERR1022378.contigs.RAST.CDS.2076 or ERR1022378.contigs.RAST.CDS.1264

2. C160 Fatty Acid Activation (FACOAL160i), EC 6.2.1.3
   ATP + CoA + Hexadecanoate (n-C16:0) => AMP + Palmitoyl-CoA (n-C16:0CoA) + Diphosphate  (cytosol)
   Genes: ERR1022378.contigs.RAST.CDS.2076 or ERR1022378.contigs.RAST.CDS.1264

3. Fatty-Acid- Coenzyme A Ligase (Hexadecenoate) (FACOAL161)
   ATP + CoA + Hexadecenoate (n-C16:1) <=> AMP + Hexadecenoyl-CoA (n-C16:1CoA) + Diphosphate  (cytosol)
   Genes: ERR1022378.contigs.RAST.CDS.1264 or ERR1022378.contigs.RAST.CDS.2076
   MetaNetX MNXR99156

4. C180 Fatty Acid Activation (FACOAL180i), EC 6.2.1.3
   ATP + CoA + octadecanoate (n-C18:0) => AMP + Diphosphate + Stearoyl-CoA (n-C18:0CoA)  (cytosol)
   Genes: ERR1022378.contigs.RAST.CDS.2076 or ERR1022378.contigs.RAST.CDS.1264

5. C181 Fatty Acid Activation (FACOAL181i), EC 6.2.1.3
   ATP + CoA + octadecenoate (n-C18:1) => AMP + Octadecenoyl-CoA (n-C18:1CoA) + Diphosphate  (cytosol)
   Genes: ERR1022378.contigs.RAST.CDS.1264 or ERR1022378.contigs.RAST.CDS.2076

6. fatty-acid--CoA ligase (ANTEISO15) (FACOALAI15), EC 6.2.1.3
   ATP + CoA + Fatty acid (Anteiso-C15:0) <=> fa4coa,Anteiso-C15:0 CoA Anteisopentadecanoyl-CoA + AMP + Diphosphate  (cytosol)
   Genes: ERR1022378.contigs.RAST.CDS.2076 or ERR1022378.contigs.RAST.CDS.1264
   MetaNetX MNXR27602

7. fatty-acid--CoA ligase (ANTEISO17) (FACOALAI17), EC 6.2.1.3
   ATP + CoA + Fatty acid (Anteiso-C17:0) <=> fa12coa,Anteiso-C17:0 CoA Anteisoheptadecanoyl-CoA + AMP + Diphosphate  (cytosol)
   Genes: ERR1022378.contigs.RAST.CDS.2076 or ERR1022378.contigs.RAST.CDS.1264
   MetaNetX MNXR27605

8. fatty-acid--CoA ligase (ISO14) (FACOALI14), EC 6.2.1.3
   ATP + CoA + Fatty acid (Iso-C14:0) <=> AMP + fa1coa,Iso-C14:0 CoA Isotetradecanoyl-CoA + Diphosphate  (cytosol)
   Genes: ERR1022378.contigs.RAST.CDS.2076 or ERR1022378.contigs.RAST.CDS.1264
   MetaNetX MNXR27601

9. fatty-acid--CoA ligase (ISO15) (FACOALI15), EC 6.2.1.3
   ATP + CoA + Fatty acid (Iso-C15:0) <=> AMP + fa3coa,Iso-C15:0 CoA Isopentadecanoyl-CoA + Diphosphate  (cytosol)
   Genes: ERR1022378.contigs.RAST.CDS.2076 or ERR1022378.contigs.RAST.CDS.1264
   MetaNetX MNXR27603

10. fatty-acid--CoA ligase (ISO16) (FACOALI16), EC 6.2.1.3
   ATP + CoA + Fatty acid (iso-C16:0) <=> AMP + fa6coa,Iso-C16:0 CoA Isohexadecanoyl-CoA + Diphosphate  (cytosol)
   Genes: ERR1022378.contigs.RAST.CDS.2076 or ERR1022378.contigs.RAST.CDS.1264
   MetaNetX MNXR27604

11. fatty-acid--CoA ligase (ISO17) (FACOALI17), EC 6.2.1.3
   ATP + CoA + Fatty acid (Iso-C17:0) <=> AMP + fa11coa, Iso-C17:0 CoA Isoheptadecanoyl-CoA + Diphosphate  (cytosol)
   Genes: ERR1022378.contigs.RAST.CDS.1264 or ERR1022378.contigs.RAST.CDS.2076
   MetaNetX MNXR27606

12. 10-methyl-3-hydroxy-dodecanoyl-ACP hydro-lyase (3HAD10M12), EC 4.2.1.59
   10-methyl-3-hydroxy-dodecanoyl-ACP => 10-methyl-trans-dodec-2-enoyl-ACP + H2O  (cytosol)
   MetaNetX MNXR27647

13. 10mtddec2eACP[c][e]:nad[c]P+ oxidoreductase (A-specific) (EAR10M12), EC 1.3.1.10
   10-methyl-trans-dodec-2-enoyl-ACP + H+ + NADPH => 10-methyl-dodecanoyl-ACP + NADP+  (cytosol)
   MetaNetX MNXR27648

14. 10-methyl-dodecanoyl-ACPmalonyl-[acyl-carrier-protein] C-acyltransferase (decarboxylating) (3OAS10M12), EC 2.3.1.41
   10-methyl-dodecanoyl-ACP + H+ + Malonyl-[acyl-carrier protein] => 12-methyl-3-oxo-tetra-decanoyl-ACP + acyl carrier protein + CO2  (cytosol)
   Genes: ERR1022378.contigs.RAST.CDS.846 and ERR1022378.contigs.RAST.CDS.851
   MetaNetX MNXR47558

15. 12-methyl-3-oxo-tetra-decanoyl-ACPNADP+ oxidoreductase (3OAR12M14), EC 1.1.1.100
   12-methyl-3-oxo-tetra-decanoyl-ACP + H+ + NADPH <=> 12-methyl-3-hydroxy-tetra-decanoyl-ACP + NADP+  (cytosol)
   Genes: ERR1022378.contigs.RAST.CDS.392 or ERR1022378.contigs.RAST.CDS.736 or ERR1022378.contigs.RAST.CDS.847 or ERR1022378.contigs.RAST.CDS.1345 or ERR1022378.contigs.RAST.CDS.1484 or ERR1022378.contigs.RAST.CDS.1475 or ERR1022378.contigs.RAST.CDS.1346
   MetaNetX MNXR27650

16. 12-methyl-3-hydroxy-tetra-decanoyl-ACP hydro-lyase (3HAD12M14), EC 4.2.1.59
   12-methyl-3-hydroxy-tetra-decanoyl-ACP => 12-methyl-trans-tetra-dec-2-enoyl-ACP + H2O  (cytosol)
   MetaNetX MNXR27651

17. 12-methyl-trans-tetra-dec-2-enoyl-ACPNAD+ oxidoreductase (A-specific) (EAR12M14x), EC 1.3.1.9
   12-methyl-trans-tetra-dec-2-enoyl-ACP + H+ + NADH => 12-methyl-tetra-decanoyl-ACP + NAD+  (cytosol)
   MetaNetX MNXR27711

18. 12-methyl-tetra-decanoyl-ACPmalonyl-[acyl-carrier-protein] C-acyltransferase (decarboxylating) (3OAS12M14), EC 2.3.1.41
   12-methyl-tetra-decanoyl-ACP + H+ + Malonyl-[acyl-carrier protein] => 14-methyl-3-oxo-hexa-decanoyl-ACP + acyl carrier protein + CO2  (cytosol)
   Genes: ERR1022378.contigs.RAST.CDS.851 and ERR1022378.contigs.RAST.CDS.846
   MetaNetX MNXR47559

19. 14-methyl-3-oxo-hexa-decanoyl-ACPNADP+ oxidoreductase (3OAR14M16), EC 1.1.1.100
   14-methyl-3-oxo-hexa-decanoyl-ACP + H+ + NADPH <=> 14-methyl-3-hydroxy-hexa-decanoyl-ACP + NADP+  (cytosol)
   Genes: ERR1022378.contigs.RAST.CDS.736 or ERR1022378.contigs.RAST.CDS.847 or ERR1022378.contigs.RAST.CDS.392 or ERR1022378.contigs.RAST.CDS.1345 or ERR1022378.contigs.RAST.CDS.1484 or ERR1022378.contigs.RAST.CDS.1346 or ERR1022378.contigs.RAST.CDS.1475
   MetaNetX MNXR27654

20. 14-methyl-3-hydroxy-hexa-decanoyl-ACP hydro-lyase (3HAD14M16), EC 4.2.1.59
   14-methyl-3-hydroxy-hexa-decanoyl-ACP => 14-methyl-trans-hexa-dec-2-enoyl-ACP + H2O  (cytosol)
   MetaNetX MNXR27655

21. 14mtpalm2eACP[c][e]:nad[c]P+ oxidoreductase (A-specific) (EAR14M16), EC 1.3.1.10
   14-methyl-trans-hexa-dec-2-enoyl-ACP + H+ + NADPH => 14-methyl-hexa-decanoyl-ACP + NADP+  (cytosol)
   MetaNetX MNXR27656

22. Fatty-acyl-ACP synthase (n-C14:0ACP), reversed (FAS140ACPrev)
   acyl carrier protein + CO2 + H2O + Myristoyl-ACP (n-C14:0ACP) + 2 NADP+ => Dodecanoyl-ACP (n-C12:0ACP) + 3 H+ + Malonyl-[acyl-carrier protein] + 2 NADPH  (cytosol)
   MetaNetX MNXR55397

23. 3-oxoacyl-[acyl-carrier-protein] synthase (n-C14:0) (3OAS140), EC 2.3.1.41
   Dodecanoyl-ACP (n-C12:0ACP) + H+ + Malonyl-[acyl-carrier protein] => 3-Oxotetradecanoyl-[acyl-carrier protein] + acyl carrier protein + CO2  (cytosol)
   Genes: ERR1022378.contigs.RAST.CDS.846 and ERR1022378.contigs.RAST.CDS.851
   MetaNetX MNXR81382

24. 3-oxoacyl-[acyl-carrier-protein] reductase (n-C14:0) (3OAR140), EC 1.1.1.100
   3-Oxotetradecanoyl-[acyl-carrier protein] + H+ + NADPH <=> (R)-3-Hydroxytetradecanoyl-[acyl-carrier protein] + NADP+  (cytosol)
   Genes: ERR1022378.contigs.RAST.CDS.392 or ERR1022378.contigs.RAST.CDS.847 or ERR1022378.contigs.RAST.CDS.736 or ERR1022378.contigs.RAST.CDS.1345 or ERR1022378.contigs.RAST.CDS.1484 or ERR1022378.contigs.RAST.CDS.1475 or ERR1022378.contigs.RAST.CDS.1346
   MetaNetX MNXR68185

25. 3-oxoacyl-[acyl-carrier-protein] synthase (n-C10:0) (3OAS100), EC 2.3.1.41
   H+ + Malonyl-[acyl-carrier protein] + Octanoyl-ACP (n-C8:0ACP) => 3-Oxodecanoyl-[acyl-carrier protein] + acyl carrier protein + CO2  (cytosol)
   Genes: ERR1022378.contigs.RAST.CDS.851 and ERR1022378.contigs.RAST.CDS.846
   MetaNetX MNXR81380

26. 3-oxoacyl-[acyl-carrier-protein] reductase (n-C10:0) (3OAR100), EC 1.1.1.100
   3-Oxodecanoyl-[acyl-carrier protein] + H+ + NADPH <=> (R)-3-Hydroxydecanoyl-[acyl-carrier protein] + NADP+  (cytosol)
   Genes: ERR1022378.contigs.RAST.CDS.392 or ERR1022378.contigs.RAST.CDS.847 or ERR1022378.contigs.RAST.CDS.736 or ERR1022378.contigs.RAST.CDS.1345 or ERR1022378.contigs.RAST.CDS.1484 or ERR1022378.contigs.RAST.CDS.1475 or ERR1022378.contigs.RAST.CDS.1346
   MetaNetX MNXR68183

27. 10-methyl-undecanoyl-ACPmalonyl-[acyl-carrier-protein] C-acyltransferase (decarboxylating) (3OAS10M11), EC 2.3.1.41
   10-methyl-undecanoyl-ACP + H+ + Malonyl-[acyl-carrier protein] => 12-methyl-3-oxo-tridecanoyl-ACP + acyl carrier protein + CO2  (cytosol)
   Genes: ERR1022378.contigs.RAST.CDS.851 and ERR1022378.contigs.RAST.CDS.846
   MetaNetX MNXR47572

28. 12-methyl-3-oxo-tridecanoyl-ACPNADP+ oxidoreductase (3OAR12M13), EC 1.1.1.100
   12-methyl-3-oxo-tridecanoyl-ACP + H+ + NADPH <=> 12-methyl-3-hydroxy-tridecanoyl-ACP + NADP+  (cytosol)
   Genes: ERR1022378.contigs.RAST.CDS.1484 or ERR1022378.contigs.RAST.CDS.1475 or ERR1022378.contigs.RAST.CDS.1346 or ERR1022378.contigs.RAST.CDS.392 or ERR1022378.contigs.RAST.CDS.736 or ERR1022378.contigs.RAST.CDS.847 or ERR1022378.contigs.RAST.CDS.1345
   MetaNetX MNXR27700

29. 11-methyl-dodecanoyl-ACPmalonyl-[acyl-carrier-protein] C-acyltransferase (decarboxylating) (3OAS11M12), EC 2.3.1.41
   11-methyl-dodecanoyl-ACP + H+ + Malonyl-[acyl-carrier protein] => 13-methyl-3-oxo-tetra-decanoyl-ACP + acyl carrier protein + CO2  (cytosol)
   Genes: ERR1022378.contigs.RAST.CDS.851 and ERR1022378.contigs.RAST.CDS.846
   MetaNetX MNXR47565

30. 13-methyl-3-oxo-tetra-decanoyl-ACPNADP+ oxidoreductase (3OAR13M14), EC 1.1.1.100
   13-methyl-3-oxo-tetra-decanoyl-ACP + H+ + NADPH <=> 13-methyl-3-hydroxy-tetra-decanoyl-ACP + NADP+  (cytosol)
   Genes: ERR1022378.contigs.RAST.CDS.392 or ERR1022378.contigs.RAST.CDS.847 or ERR1022378.contigs.RAST.CDS.736 or ERR1022378.contigs.RAST.CDS.1345 or ERR1022378.contigs.RAST.CDS.1484 or ERR1022378.contigs.RAST.CDS.1475 or ERR1022378.contigs.RAST.CDS.1346
   MetaNetX MNXR27675

31. 13-methyl-3-hydroxy-tetra-decanoyl-ACP hydro-lyase (3HAD13M14), EC 4.2.1.59
   13-methyl-3-hydroxy-tetra-decanoyl-ACP => 13-methyl-trans-tetra-dec-2-enoyl-ACP + H2O  (cytosol)
   MetaNetX MNXR27676

32. 13-methyl-trans-tetra-dec-2-enoyl-ACPNAD+ oxidoreductase (A-specific) (EAR13M14x), EC 1.3.1.9
   13-methyl-trans-tetra-dec-2-enoyl-ACP + H+ + NADH => 13-methyl-tetra-decanoyl-ACP + NAD+  (cytosol)
   MetaNetX MNXR27717

33. 13-methyl-tetra-decanoyl-ACPmalonyl-[acyl-carrier-protein] C-acyltransferase (decarboxylating) (3OAS13M14), EC 2.3.1.41
   13-methyl-tetra-decanoyl-ACP + H+ + Malonyl-[acyl-carrier protein] => 15-methyl-3-oxo-hexa-decanoyl-ACP + acyl carrier protein + CO2  (cytosol)
   Genes: ERR1022378.contigs.RAST.CDS.846 and ERR1022378.contigs.RAST.CDS.851
   MetaNetX MNXR47566

34. 15-methyl-3-oxo-hexa-decanoyl-ACPNADP+ oxidoreductase (3OAR15M16), EC 1.1.1.100
   15-methyl-3-oxo-hexa-decanoyl-ACP + H+ + NADPH <=> 15-methyl-3-hydroxy-hexa-decanoyl-ACP + NADP+  (cytosol)
   Genes: ERR1022378.contigs.RAST.CDS.1345 or ERR1022378.contigs.RAST.CDS.736 or ERR1022378.contigs.RAST.CDS.847 or ERR1022378.contigs.RAST.CDS.392 or ERR1022378.contigs.RAST.CDS.1346 or ERR1022378.contigs.RAST.CDS.1475 or ERR1022378.contigs.RAST.CDS.1484
   MetaNetX MNXR27679

35. 15-methyl-3-hydroxy-hexa-decanoyl-ACP hydro-lyase (3HAD15M16), EC 4.2.1.59
   15-methyl-3-hydroxy-hexa-decanoyl-ACP => 15-methyl-trans-hexa-dec-2-enoyl-ACP + H2O  (cytosol)
   MetaNetX MNXR27680

36. 15mtpalm2eACP[c][e]:nad[c]P+ oxidoreductase (A-specific) (EAR15M16), EC 1.3.1.10
   15-methyl-trans-hexa-dec-2-enoyl-ACP + H+ + NADPH => 15-methyl-hexa-decanoyl-ACP + NADP+  (cytosol)
   MetaNetX MNXR27681

37. 3-oxoacyl-[acyl-carrier-protein] synthase (n-C12:0) (3OAS120), EC 2.3.1.41
   Decanoyl-ACP (n-C10:0ACP) + H+ + Malonyl-[acyl-carrier protein] => 3-Oxododecanoyl-[acyl-carrier protein] + acyl carrier protein + CO2  (cytosol)
   Genes: ERR1022378.contigs.RAST.CDS.846 and ERR1022378.contigs.RAST.CDS.851
   MetaNetX MNXR81381

38. 3-oxoacyl-[acyl-carrier-protein] reductase (n-C12:0) (3OAR120), EC 1.1.1.100
   3-Oxododecanoyl-[acyl-carrier protein] + H+ + NADPH <=> (R)-3-Hydroxydodecanoyl-[acyl-carrier protein] + NADP+  (cytosol)
   Genes: ERR1022378.contigs.RAST.CDS.1346 or ERR1022378.contigs.RAST.CDS.1475 or ERR1022378.contigs.RAST.CDS.1484 or ERR1022378.contigs.RAST.CDS.1345 or ERR1022378.contigs.RAST.CDS.736 or ERR1022378.contigs.RAST.CDS.847 or ERR1022378.contigs.RAST.CDS.392
   MetaNetX MNXR68184

39. 12-methyl-tridecanoyl-ACPmalonyl-[acyl-carrier-protein] C-acyltransferase (decarboxylating) (3OAS12M13), EC 2.3.1.41
   12-methyl-tridecanoyl-ACP + H+ + Malonyl-[acyl-carrier protein] => 14-methyl-3-oxo-pentadecanoyl-ACP + acyl carrier protein + CO2  (cytosol)
   Genes: ERR1022378.contigs.RAST.CDS.851 and ERR1022378.contigs.RAST.CDS.846
   MetaNetX MNXR47573

40. 14-methyl-3-oxo-pentadecanoyl-ACPNADP+ oxidoreductase (3OAR14M15), EC 1.1.1.100
   14-methyl-3-oxo-pentadecanoyl-ACP + H+ + NADPH <=> 14-methyl-3-hydroxy-pentadecanoyl-ACP + NADP+  (cytosol)
   Genes: ERR1022378.contigs.RAST.CDS.736 or ERR1022378.contigs.RAST.CDS.847 or ERR1022378.contigs.RAST.CDS.392 or ERR1022378.contigs.RAST.CDS.1345 or ERR1022378.contigs.RAST.CDS.1484 or ERR1022378.contigs.RAST.CDS.1346 or ERR1022378.contigs.RAST.CDS.1475
   MetaNetX MNXR27704

41. 3-oxoacyl-[acyl-carrier-protein] synthase (n-C16:0) (3OAS160), EC 2.3.1.41
   H+ + Malonyl-[acyl-carrier protein] + Myristoyl-ACP (n-C14:0ACP) => 3-Oxohexadecanoyl-[acyl-carrier protein] + acyl carrier protein + CO2  (cytosol)
   Genes: ERR1022378.contigs.RAST.CDS.851 and ERR1022378.contigs.RAST.CDS.846
   MetaNetX MNXR81383

42. 3-oxoacyl-[acyl-carrier-protein] reductase (n-C16:0) (3OAR160), EC 1.1.1.100
   3-Oxohexadecanoyl-[acyl-carrier protein] + H+ + NADPH <=> R-3-hydroxypalmitoyl-[acyl-carrier protein] + NADP+  (cytosol)
   Genes: ERR1022378.contigs.RAST.CDS.1346 or ERR1022378.contigs.RAST.CDS.1475 or ERR1022378.contigs.RAST.CDS.1484 or ERR1022378.contigs.RAST.CDS.1345 or ERR1022378.contigs.RAST.CDS.847 or ERR1022378.contigs.RAST.CDS.736 or ERR1022378.contigs.RAST.CDS.392
   MetaNetX MNXR68186

43. 3-oxoacyl-[acyl-carrier-protein] synthase (n-C18:0) (3OAS180), EC 2.3.1.41
   H+ + Malonyl-[acyl-carrier protein] + Palmitoyl-ACP (n-C16:0ACP) => 3-Oxooctadecanoyl-[acyl-carrier protein] + acyl carrier protein + CO2  (cytosol)
   Genes: ERR1022378.contigs.RAST.CDS.846 and ERR1022378.contigs.RAST.CDS.851
   MetaNetX MNXR79893

44. 3-oxoacyl-[acyl-carrier-protein] reductase (n-C18:0) (3OAR180), EC 1.1.1.100
   3-Oxooctadecanoyl-[acyl-carrier protein] + H+ + NADPH <=> (R)-3-Hydroxyoctadecanoyl-[acyl-carrier protein] + NADP+  (cytosol)
   Genes: ERR1022378.contigs.RAST.CDS.1475 or ERR1022378.contigs.RAST.CDS.1346 or ERR1022378.contigs.RAST.CDS.1484 or ERR1022378.contigs.RAST.CDS.1345 or ERR1022378.contigs.RAST.CDS.392 or ERR1022378.contigs.RAST.CDS.736 or ERR1022378.contigs.RAST.CDS.847
   MetaNetX MNXR27735

45. 2-methylpropionyl-ACPmalonyl-[acyl-carrier-protein] C-acyltransferase (decarboxylating) (3OAS2M3), EC 2.3.1.41
   2-methylpropionyl-ACP,isobutyryl-ACP + H+ + Malonyl-[acyl-carrier protein] => 4-methyl-3-oxo-pentanoyl-ACP + acyl carrier protein + CO2  (cytosol)
   Genes: ERR1022378.contigs.RAST.CDS.846 and ERR1022378.contigs.RAST.CDS.851
   MetaNetX MNXR47568

46. 4-methyl-3-oxo-pentanoyl-ACPNADP+ oxidoreductase (3OAR4M5), EC 1.1.1.100
   4-methyl-3-oxo-pentanoyl-ACP + H+ + NADPH <=> 4-methyl-3-hydroxy-pentanoyl-ACP + NADP+  (cytosol)
   Genes: ERR1022378.contigs.RAST.CDS.1484 or ERR1022378.contigs.RAST.CDS.1346 or ERR1022378.contigs.RAST.CDS.1475 or ERR1022378.contigs.RAST.CDS.847 or ERR1022378.contigs.RAST.CDS.736 or ERR1022378.contigs.RAST.CDS.392 or ERR1022378.contigs.RAST.CDS.1345
   MetaNetX MNXR27684

47. 3-methylbutanoyl-ACPmalonyl-[acyl-carrier-protein] C-acyltransferase (decarboxylating) (3OAS3M4), EC 2.3.1.41
   3-methylbutanoyl-ACP,isovaleryl-ACP + H+ + Malonyl-[acyl-carrier protein] => 5-methyl-3-oxo-hexanoyl-ACP + acyl carrier protein + CO2  (cytosol)
   Genes: ERR1022378.contigs.RAST.CDS.851 and ERR1022378.contigs.RAST.CDS.846
   MetaNetX MNXR47561

48. 5-methyl-3-oxo-hexanoyl-ACPNADP+ oxidoreductase (3OAR5M6), EC 1.1.1.100
   5-methyl-3-oxo-hexanoyl-ACP + H+ + NADPH <=> 5-methyl-3-hydroxy-hexanoyl-ACP + NADP+  (cytosol)
   Genes: ERR1022378.contigs.RAST.CDS.392 or ERR1022378.contigs.RAST.CDS.847 or ERR1022378.contigs.RAST.CDS.736 or ERR1022378.contigs.RAST.CDS.1345 or ERR1022378.contigs.RAST.CDS.1484 or ERR1022378.contigs.RAST.CDS.1475 or ERR1022378.contigs.RAST.CDS.1346
   MetaNetX MNXR27659

49. 5-methyl-3-hydroxy-hexanoyl-ACP hydro-lyase (3HAD5M6), EC 4.2.1.59
   5-methyl-3-hydroxy-hexanoyl-ACP => 5-methyl-trans-hex-2-enoyl-ACP + H2O  (cytosol)
   MetaNetX MNXR27660

50. 5mthex2eACP[c][e]:nad[c]P+ oxidoreductase (A-specific) (EAR5M6), EC 1.3.1.10
   5-methyl-trans-hex-2-enoyl-ACP + H+ + NADPH => 5-methyl-hexanoyl-ACP + NADP+  (cytosol)
   MetaNetX MNXR27661

51. 5-methyl-hexanoyl-ACPmalonyl-[acyl-carrier-protein] C-acyltransferase (decarboxylating) (3OAS5M6), EC 2.3.1.41
   5-methyl-hexanoyl-ACP + H+ + Malonyl-[acyl-carrier protein] => 7-methyl-3-oxo-octanoyl-ACP + acyl carrier protein + CO2  (cytosol)
   Genes: ERR1022378.contigs.RAST.CDS.846 and ERR1022378.contigs.RAST.CDS.851
   MetaNetX MNXR47562

52. 7-methyl-3-oxo-octanoyl-ACPNADP+ oxidoreductase (3OAR7M8), EC 1.1.1.100
   7-methyl-3-oxo-octanoyl-ACP + H+ + NADPH <=> 7-methyl-3-hydroxy-octanoyl-ACP + NADP+  (cytosol)
   Genes: ERR1022378.contigs.RAST.CDS.1484 or ERR1022378.contigs.RAST.CDS.1475 or ERR1022378.contigs.RAST.CDS.1346 or ERR1022378.contigs.RAST.CDS.392 or ERR1022378.contigs.RAST.CDS.736 or ERR1022378.contigs.RAST.CDS.847 or ERR1022378.contigs.RAST.CDS.1345
   MetaNetX MNXR27663

53. 7-methyl-3-hydroxy-octanoyl-ACP hydro-lyase (3HAD7M8), EC 4.2.1.59
   7-methyl-3-hydroxy-octanoyl-ACP => 7-methyl-trans-oct-2-enoyl-ACP + H2O  (cytosol)
   MetaNetX MNXR27664

54. 7mtoct2eACP[c][e]:nad[c]P+ oxidoreductase (A-specific) (EAR7M8), EC 1.3.1.10
   7-methyl-trans-oct-2-enoyl-ACP + H+ + NADPH => 7-methyl-octanoyl-ACP + NADP+  (cytosol)
   MetaNetX MNXR27665

55. 7-methyl-octanoyl-ACPmalonyl-[acyl-carrier-protein] C-acyltransferase (decarboxylating) (3OAS7M8), EC 2.3.1.41
   7-methyl-octanoyl-ACP + H+ + Malonyl-[acyl-carrier protein] => 9-methyl-3-oxo-decanoyl-ACP + acyl carrier protein + CO2  (cytosol)
   Genes: ERR1022378.contigs.RAST.CDS.846 and ERR1022378.contigs.RAST.CDS.851
   MetaNetX MNXR47563

56. 9-methyl-3-oxo-decanoyl-ACPNADP+ oxidoreductase (3OAR9M10), EC 1.1.1.100
   9-methyl-3-oxo-decanoyl-ACP + H+ + NADPH <=> 9-methyl-3-hydroxy-decanoyl-ACP + NADP+  (cytosol)
   Genes: ERR1022378.contigs.RAST.CDS.1345 or ERR1022378.contigs.RAST.CDS.392 or ERR1022378.contigs.RAST.CDS.736 or ERR1022378.contigs.RAST.CDS.847 or ERR1022378.contigs.RAST.CDS.1475 or ERR1022378.contigs.RAST.CDS.1346 or ERR1022378.contigs.RAST.CDS.1484
   MetaNetX MNXR27667

57. 9-methyl-3-hydroxy-decanoyl-ACP hydro-lyase (3HAD9M10), EC 4.2.1.59
   9-methyl-3-hydroxy-decanoyl-ACP => 9-methyl-trans-dec-2-enoyl-ACP + H2O  (cytosol)
   MetaNetX MNXR27668

58. 9-methyl-trans-dec-2-enoyl-ACPNAD+ oxidoreductase (A-specific) (EAR9M10x), EC 1.3.1.9
   9-methyl-trans-dec-2-enoyl-ACP + H+ + NADH => 9-methyl-decanoyl-ACP + NAD+  (cytosol)
   MetaNetX MNXR27715

59. 9-methyl-decanoyl-ACPmalonyl-[acyl-carrier-protein] C-acyltransferase (decarboxylating) (3OAS9M10), EC 2.3.1.41
   9-methyl-decanoyl-ACP + H+ + Malonyl-[acyl-carrier protein] => 11-methyl-3-oxo-dodecanoyl-ACP + acyl carrier protein + CO2  (cytosol)
   Genes: ERR1022378.contigs.RAST.CDS.851 and ERR1022378.contigs.RAST.CDS.846
   MetaNetX MNXR47564

60. 11-methyl-3-oxo-dodecanoyl-ACPNADP+ oxidoreductase (3OAR11M12), EC 1.1.1.100
   11-methyl-3-oxo-dodecanoyl-ACP + H+ + NADPH <=> 11-methyl-3-hydroxy-dodecanoyl-ACP + NADP+  (cytosol)
   Genes: ERR1022378.contigs.RAST.CDS.1484 or ERR1022378.contigs.RAST.CDS.1475 or ERR1022378.contigs.RAST.CDS.1346 or ERR1022378.contigs.RAST.CDS.392 or ERR1022378.contigs.RAST.CDS.847 or ERR1022378.contigs.RAST.CDS.736 or ERR1022378.contigs.RAST.CDS.1345
   MetaNetX MNXR27671

61. 11-methyl-3-hydroxy-dodecanoyl-ACP hydro-lyase (3HAD11M12), EC 4.2.1.59
   11-methyl-3-hydroxy-dodecanoyl-ACP => 11-methyl-trans-dodec-2-enoyl-ACP + H2O  (cytosol)
   MetaNetX MNXR27672

62. 11-methyl-trans-dodec-2-enoyl-ACPNAD+ oxidoreductase (A-specific) (EAR11M12x), EC 1.3.1.9
   11-methyl-trans-dodec-2-enoyl-ACP + H+ + NADH => 11-methyl-dodecanoyl-ACP + NAD+  (cytosol)
   MetaNetX MNXR27716

63. 4-methyl-3-oxo-hexanoyl-ACPmalonyl-[acyl-carrier-protein] C-acyltransferase (decarboxylating) (3OAS4M3O6), EC 2.3.1.41
   2-methylbutanoyl-ACP,2-methylbutyryl-ACP + H+ + Malonyl-[acyl-carrier protein] => 4-methyl-3-oxo-hexanoyl-ACP + acyl carrier protein + CO2  (cytosol)
   Genes: ERR1022378.contigs.RAST.CDS.851 and ERR1022378.contigs.RAST.CDS.846
   MetaNetX MNXR47554

64. 4-methyl-3-oxo-hexanoyl-ACPNADP+ oxidoreductase (3OAR4M6), EC 1.1.1.100
   4-methyl-3-oxo-hexanoyl-ACP + H+ + NADPH <=> 4-methyl-3-hydroxy-hexanoyl-ACP + NADP+  (cytosol)
   Genes: ERR1022378.contigs.RAST.CDS.1484 or ERR1022378.contigs.RAST.CDS.1475 or ERR1022378.contigs.RAST.CDS.1346 or ERR1022378.contigs.RAST.CDS.392 or ERR1022378.contigs.RAST.CDS.736 or ERR1022378.contigs.RAST.CDS.847 or ERR1022378.contigs.RAST.CDS.1345
   MetaNetX MNXR27634

65. 4-methyl-3-hydroxy-hexanoyl-ACP hydro-lyase (3HAD4M6), EC 4.2.1.59
   4-methyl-3-hydroxy-hexanoyl-ACP => 4-methyl-trans-hex-2-enoyl-ACP + H2O  (cytosol)
   MetaNetX MNXR27635

66. 4mthex2eACP[c][e]:nad[c]P+ oxidoreductase (A-specific) (EAR4M6), EC 1.3.1.10
   4-methyl-trans-hex-2-enoyl-ACP + H+ + NADPH => 4-methyl-hexanoyl-ACP + NADP+  (cytosol)
   MetaNetX MNXR27636

67. 4-methyl-hexanoyl-ACPmalonyl-[acyl-carrier-protein] C-acyltransferase (decarboxylating) (3OAS4M6), EC 2.3.1.41
   4-methyl-hexanoyl-ACP + H+ + Malonyl-[acyl-carrier protein] => 6-methyl-3-oxo-octanoyl-ACP + acyl carrier protein + CO2  (cytosol)
   Genes: ERR1022378.contigs.RAST.CDS.851 and ERR1022378.contigs.RAST.CDS.846
   MetaNetX MNXR47555

68. 6-methyl-3-oxo-octanoyl-ACPNADP+ oxidoreductase (3OAR6M8), EC 1.1.1.100
   6-methyl-3-oxo-octanoyl-ACP + H+ + NADPH <=> 6-methyl-3-hydroxy-octanoyl-ACP + NADP+  (cytosol)
   Genes: ERR1022378.contigs.RAST.CDS.1346 or ERR1022378.contigs.RAST.CDS.1475 or ERR1022378.contigs.RAST.CDS.1484 or ERR1022378.contigs.RAST.CDS.1345 or ERR1022378.contigs.RAST.CDS.847 or ERR1022378.contigs.RAST.CDS.736 or ERR1022378.contigs.RAST.CDS.392
   MetaNetX MNXR27638

69. 6-methyl-3-hydroxy-octanoyl-ACP hydro-lyase (3HAD6M8), EC 4.2.1.59
   6-methyl-3-hydroxy-octanoyl-ACP => 6-methyl-trans-oct-2-enoyl-ACP + H2O  (cytosol)
   MetaNetX MNXR27639

70. 6-methyl-trans-oct-2-enoyl-ACPNAD+ oxidoreductase (A-specific) (EAR6M8x), EC 1.3.1.9
   6-methyl-trans-oct-2-enoyl-ACP + H+ + NADH => 6-methyl-octanoyl-ACP + NAD+  (cytosol)
   MetaNetX MNXR27708

71. 6-methyl-octanoyl-ACPmalonyl-[acyl-carrier-protein] C-acyltransferase (decarboxylating) (3OAS6M8), EC 2.3.1.41
   6-methyl-octanoyl-ACP + H+ + Malonyl-[acyl-carrier protein] => 8-methyl-3-oxo-decanoyl-ACP + acyl carrier protein + CO2  (cytosol)
   Genes: ERR1022378.contigs.RAST.CDS.846 and ERR1022378.contigs.RAST.CDS.851
   MetaNetX MNXR47556

72. 8-methyl-3-oxo-decanoyl-ACPNADP+ oxidoreductase (3OAR8M10), EC 1.1.1.100
   8-methyl-3-oxo-decanoyl-ACP + H+ + NADPH <=> 8-methyl-3-hydroxy-decanoyl-ACP + NADP+  (cytosol)
   Genes: ERR1022378.contigs.RAST.CDS.1345 or ERR1022378.contigs.RAST.CDS.392 or ERR1022378.contigs.RAST.CDS.847 or ERR1022378.contigs.RAST.CDS.736 or ERR1022378.contigs.RAST.CDS.1475 or ERR1022378.contigs.RAST.CDS.1346 or ERR1022378.contigs.RAST.CDS.1484
   MetaNetX MNXR27642

73. 8-methyl-3-hydroxy-decanoyl-ACP hydro-lyase (3HAD8M10), EC 4.2.1.59
   8-methyl-3-hydroxy-decanoyl-ACP => 8-methyl-trans-dec-2-enoyl-ACP + H2O  (cytosol)
   MetaNetX MNXR27643

74. 8-methyl-trans-dec-2-enoyl-ACPNAD+ oxidoreductase (A-specific) (EAR8M10x), EC 1.3.1.9
   8-methyl-trans-dec-2-enoyl-ACP + H+ + NADH => 8-methyl-decanoyl-ACP + NAD+  (cytosol)
   MetaNetX MNXR27709

75. 8-methyl-decanoyl-ACPmalonyl-[acyl-carrier-protein] C-acyltransferase (decarboxylating) (3OAS8M10), EC 2.3.1.41
   8-methyl-decanoyl-ACP + H+ + Malonyl-[acyl-carrier protein] => 10-methyl-3-oxo-dodecanoyl-ACP + acyl carrier protein + CO2  (cytosol)
   Genes: ERR1022378.contigs.RAST.CDS.846 and ERR1022378.contigs.RAST.CDS.851
   MetaNetX MNXR47557

76. 10-methyl-3-oxo-dodecanoyl-ACPNADP+ oxidoreductase (3OAR10M12), EC 1.1.1.100
   10-methyl-3-oxo-dodecanoyl-ACP + H+ + NADPH <=> 10-methyl-3-hydroxy-dodecanoyl-ACP + NADP+  (cytosol)
   Genes: ERR1022378.contigs.RAST.CDS.1484 or ERR1022378.contigs.RAST.CDS.1346 or ERR1022378.contigs.RAST.CDS.1475 or ERR1022378.contigs.RAST.CDS.736 or ERR1022378.contigs.RAST.CDS.847 or ERR1022378.contigs.RAST.CDS.392 or ERR1022378.contigs.RAST.CDS.1345
   MetaNetX MNXR27646

77. 4-methyl-pentanoyl-ACPmalonyl-[acyl-carrier-protein] C-acyltransferase (decarboxylating) (3OAS4M5), EC 2.3.1.41
   4-methyl-pentanoyl-ACP + H+ + Malonyl-[acyl-carrier protein] => 6-methyl-3-oxo-heptanoyl-ACP + acyl carrier protein + CO2  (cytosol)
   Genes: ERR1022378.contigs.RAST.CDS.846 and ERR1022378.contigs.RAST.CDS.851
   MetaNetX MNXR47569

78. 6-methyl-3-oxo-heptanoyl-ACPNADP+ oxidoreductase (3OAR6M7), EC 1.1.1.100
   6-methyl-3-oxo-heptanoyl-ACP + H+ + NADPH <=> 6-methyl-3-hydroxy-heptanoyl-ACP + NADP+  (cytosol)
   Genes: ERR1022378.contigs.RAST.CDS.1345 or ERR1022378.contigs.RAST.CDS.736 or ERR1022378.contigs.RAST.CDS.847 or ERR1022378.contigs.RAST.CDS.392 or ERR1022378.contigs.RAST.CDS.1346 or ERR1022378.contigs.RAST.CDS.1475 or ERR1022378.contigs.RAST.CDS.1484
   MetaNetX MNXR27688

79. 3-oxoacyl-[acyl-carrier-protein] synthase (n-C6:0) (3OAS60), EC 2.3.1.41
   Butyryl-ACP (n-C4:0ACP) + H+ + Malonyl-[acyl-carrier protein] => 3-Oxohexanoyl-[acyl-carrier protein] + acyl carrier protein + CO2  (cytosol)
   Genes: ERR1022378.contigs.RAST.CDS.846 and ERR1022378.contigs.RAST.CDS.851
   MetaNetX MNXR81385

80. 3-oxoacyl-[acyl-carrier-protein] reductase (n-C6:0) (3OAR60), EC 1.1.1.100
   3-Oxohexanoyl-[acyl-carrier protein] + H+ + NADPH <=> (R)-3-Hydroxyhexanoyl-[acyl-carrier protein] + NADP+  (cytosol)
   Genes: ERR1022378.contigs.RAST.CDS.1484 or ERR1022378.contigs.RAST.CDS.1346 or ERR1022378.contigs.RAST.CDS.1475 or ERR1022378.contigs.RAST.CDS.736 or ERR1022378.contigs.RAST.CDS.847 or ERR1022378.contigs.RAST.CDS.392 or ERR1022378.contigs.RAST.CDS.1345
   MetaNetX MNXR68190

81. 6-methyl-heptanoyl-ACPmalonyl-[acyl-carrier-protein] C-acyltransferase (decarboxylating) (3OAS6M7), EC 2.3.1.41
   6-methyl-heptanoyl-ACP + H+ + Malonyl-[acyl-carrier protein] => 8-methyl-3-oxo-nonanoyl-ACP + acyl carrier protein + CO2  (cytosol)
   Genes: ERR1022378.contigs.RAST.CDS.846 and ERR1022378.contigs.RAST.CDS.851
   MetaNetX MNXR47570

82. 8-methyl-3-oxo-nonanoyl-ACPNADP+ oxidoreductase (3OAR8M9), EC 1.1.1.100
   8-methyl-3-oxo-nonanoyl-ACP + H+ + NADPH <=> 8-methyl-3-hydroxy-nonanoyl-ACP + NADP+  (cytosol)
   Genes: ERR1022378.contigs.RAST.CDS.392 or ERR1022378.contigs.RAST.CDS.736 or ERR1022378.contigs.RAST.CDS.847 or ERR1022378.contigs.RAST.CDS.1345 or ERR1022378.contigs.RAST.CDS.1484 or ERR1022378.contigs.RAST.CDS.1475 or ERR1022378.contigs.RAST.CDS.1346
   MetaNetX MNXR27692

83. 3-oxoacyl-[acyl-carrier-protein] synthase (n-C8:0) (3OAS80), EC 2.3.1.41
   H+ + Hexanoyl-ACP (n-C6:0ACP) + Malonyl-[acyl-carrier protein] => 3-Oxooctanoyl-[acyl-carrier protein] + acyl carrier protein + CO2  (cytosol)
   Genes: ERR1022378.contigs.RAST.CDS.851 and ERR1022378.contigs.RAST.CDS.846
   MetaNetX MNXR81386

84. 3-oxoacyl-[acyl-carrier-protein] reductase (n-C8:0) (3OAR80), EC 1.1.1.100
   3-Oxooctanoyl-[acyl-carrier protein] + H+ + NADPH <=> (R)-3-Hydroxyoctanoyl-[acyl-carrier protein] + NADP+  (cytosol)
   Genes: ERR1022378.contigs.RAST.CDS.847 or ERR1022378.contigs.RAST.CDS.736 or ERR1022378.contigs.RAST.CDS.392 or ERR1022378.contigs.RAST.CDS.1345 or ERR1022378.contigs.RAST.CDS.1484 or ERR1022378.contigs.RAST.CDS.1346 or ERR1022378.contigs.RAST.CDS.1475
   MetaNetX MNXR68191

85. 8-methyl-nonanoyl-ACPmalonyl-[acyl-carrier-protein] C-acyltransferase (decarboxylating) (3OAS8M9), EC 2.3.1.41
   8-methyl-nonanoyl-ACP + H+ + Malonyl-[acyl-carrier protein] => 10-methyl-3-oxo-undecanoyl-ACP + acyl carrier protein + CO2  (cytosol)
   Genes: ERR1022378.contigs.RAST.CDS.851 and ERR1022378.contigs.RAST.CDS.846
   MetaNetX MNXR47571

86. 10-methyl-3-oxo-undecanoyl-ACPNADP+ oxidoreductase (3OAR10M11), EC 1.1.1.100
   10-methyl-3-oxo-undecanoyl-ACP + H+ + NADPH <=> 10-methyl-3-hydroxy-undecanoyl-ACP + NADP+  (cytosol)
   Genes: ERR1022378.contigs.RAST.CDS.1345 or ERR1022378.contigs.RAST.CDS.736 or ERR1022378.contigs.RAST.CDS.847 or ERR1022378.contigs.RAST.CDS.392 or ERR1022378.contigs.RAST.CDS.1346 or ERR1022378.contigs.RAST.CDS.1475 or ERR1022378.contigs.RAST.CDS.1484
   MetaNetX MNXR27696

87. beta-ketoacyl-ACP synthase (KAS14), EC 2.3.1.41
   Acetyl-ACP + H+ + Malonyl-[acyl-carrier protein] => acyl carrier protein + Acetoacetyl-ACP + CO2  (cytosol)
   Genes: ERR1022378.contigs.RAST.CDS.851 and ERR1022378.contigs.RAST.CDS.846
   MetaNetX MNXR83172

88. 3-oxoacyl-[acyl-carrier-protein] reductase (n-C4:0) (3OAR40), EC 1.1.1.100
   Acetoacetyl-ACP + H+ + NADPH <=> (3R)-3-Hydroxyacyl-[acyl-carrier protein] + NADP+  (cytosol)
   Genes: ERR1022378.contigs.RAST.CDS.392 or ERR1022378.contigs.RAST.CDS.736 or ERR1022378.contigs.RAST.CDS.847 or ERR1022378.contigs.RAST.CDS.1345 or ERR1022378.contigs.RAST.CDS.1484 or ERR1022378.contigs.RAST.CDS.1475 or ERR1022378.contigs.RAST.CDS.1346
   MetaNetX MNXR74285